One subsystem of 242750.0 (lanl/friendlyNets), a genome-scale metabolic model of Hallella bergensis: 57 reactions and 32 genes.
The model file names no subsystems; reactions are grouped by the subsystem or pathway that their identifiers have in BiGG, VMH, KEGG or MetaCyc, so a group may be only a fragment of its pathway.

1. ATP:CMP phosphotransferase, EC 2.7.4.14, 2.7.4.25
   ATP + CMP + H+ <-> ADP + CDP  (cytosol)
   Genes: EFA44845.1 or EFA44550.1

2. ATP:CDP phosphotransferase, EC 2.7.4.6
   ATP + CDP -> ADP + CTP  (cytosol)

3. 2'-Deoxyuridine 5'-triphosphate:oxydized-thioredoxin 2'-oxidoreductase, EC 1.17.4.2
   trdrd + CTP -> trdox + H2O + dCTP  (cytosol)
   Genes: EFA45541.1

4. dCTP:cytidine 5'-phosphotransferase, EC 2.7.1.48
   dCTP + Cytidine <-> CMP + H+ + dCDP  (cytosol)
   Genes: EFA45103.1 or EFA43833.1

5. ATP:dCMP phosphotransferase, EC 2.7.4.14, 2.7.4.25
   dCMP + ATP + H+ <-> dCDP + ADP  (cytosol)
   Genes: EFA44845.1 or EFA44550.1

6. dCTP:uridine 5'-phosphotransferase, EC 2.7.1.48
   Uridine + dCTP <-> H+ + UMP + dCDP  (cytosol)
   Genes: EFA45103.1 or EFA43833.1

7. dATP:uridine 5'-phosphotransferase, EC 2.7.1.48
   dATP + Uridine <-> dADP + H+ + UMP  (cytosol)
   Genes: EFA45103.1 or EFA43833.1

8. Uridine 5'-monophosphate phosphohydrolase, EC 3.1.3.5
   H2O + UMP -> Phosphate + Uridine  (cytosol)
   Genes: EFA45046.1 or EFA44901.1 or EFA45492.1 or EFA45493.1 or EFA44038.1

9. dTTP:uridine 5'-phosphotransferase, EC 2.7.1.48
   Uridine + TTP -> H+ + UMP + dTDP  (cytosol)
   Genes: EFA45103.1 or EFA43833.1

10. dGTP:uridine 5'-phosphotransferase, EC 2.7.1.48
   dGTP + Uridine <-> H+ + UMP + dGDP  (cytosol)
   Genes: EFA45103.1 or EFA43833.1

11. ATP:UMP phosphotransferase, EC 2.7.4.14, 2.7.4.22, 2.7.4.4
   ATP + H+ + UMP <-> ADP + UDP  (cytosol)
   Genes: EFA43485.1

12. dUTP:uridine 5'-phosphotransferase, EC 2.7.1.48
   Uridine + dUTP <-> H+ + UMP + dUDP  (cytosol)
   Genes: EFA45103.1 or EFA43833.1

13. ITP:uridine 5'-phosphotransferase, EC 2.7.1.48
   ITP + Uridine <-> H+ + IDP + UMP  (cytosol)
   Genes: EFA43833.1

14. ITP:cytidine 5'-phosphotransferase, EC 2.7.1.48
   ITP + Cytidine <-> IDP + CMP + H+  (cytosol)
   Genes: EFA43833.1

15. dUTP:cytidine 5'-phosphotransferase, EC 2.7.1.48
   dUTP + Cytidine <-> dUDP + CMP + H+  (cytosol)
   Genes: EFA45103.1 or EFA43833.1

16. dGTP:cytidine 5'-phosphotransferase, EC 2.7.1.48
   dGTP + Cytidine <-> CMP + H+ + dGDP  (cytosol)
   Genes: EFA45103.1 or EFA43833.1

17. ATP:dTDP phosphotransferase, EC 2.7.4.6
   ATP + dTDP -> ADP + TTP  (cytosol)

18. dTTP:cytidine 5'-phosphotransferase, EC 2.7.1.48
   TTP + Cytidine -> CMP + H+ + dTDP  (cytosol)
   Genes: EFA45103.1 or EFA43833.1

19. UTP:uridine 5'-phosphotransferase, EC 2.7.1.48
   UTP + Uridine -> UDP + H+ + UMP  (cytosol)
   Genes: EFA45103.1 or EFA43833.1

20. GTP:uridine 5'-phosphotransferase, EC 2.7.1.48
   GTP + Uridine -> GDP + H+ + UMP  (cytosol)
   Genes: EFA43833.1

21. ATP:uridine 5'-phosphotransferase, EC 2.7.1.48
   ATP + Uridine -> ADP + H+ + UMP  (cytosol)
   Genes: EFA43833.1

22. dATP:cytidine 5'-phosphotransferase, EC 2.7.1.48
   dATP + Cytidine <-> CMP + H+ + dADP  (cytosol)
   Genes: EFA45103.1 or EFA43833.1

23. NADPH:oxidized-thioredoxin oxidoreductase, EC 1.6.4.5, 1.8.1.9
   NADPH + H+ + trdox <-> NADP + trdrd  (cytosol)
   Genes: EFA43961.1

24. 2'-Deoxyuridine 5'-triphosphate:oxydized-thioredoxin 2'-oxidoreductase, EC 1.17.4.2
   UTP + trdrd -> H2O + dUTP + trdox  (cytosol)
   Genes: EFA45541.1

25. dUTP nucleotidohydrolase, EC 3.6.1.19, 3.6.1.23
   H2O + dUTP -> PPi + 2 H+ + dUMP  (cytosol)
   Genes: EFA42933.1

26. 2'-Deoxyuridine 5'-monophosphate phosphohydrolase, EC 3.1.3.5
   H2O + dUMP -> Phosphate + Deoxyuridine  (cytosol)
   Genes: EFA44901.1 or EFA45492.1 or EFA45493.1 or EFA44038.1 or EFA44038.1 or EFA45046.1

27. ATP:deoxyuridine 5'-phosphotransferase, EC 2.7.1.21
   ATP + Deoxyuridine -> ADP + H+ + dUMP  (cytosol)
   Genes: EFA43491.1

28. 5,10-Methylenetetrahydrofolate:dUMP C-methyltransferase, EC 2.1.1.45
   5-10-Methylenetetrahydrofolate + dUMP -> dTMP + Dihydrofolate  (cytosol)
   Genes: EFA43046.1

29. Thymidylate 5'-phosphohydrolase, EC 3.1.3.35, 3.1.3.5
   dTMP + H2O -> Phosphate + Thymidine  (cytosol)
   Genes: EFA44038.1 or EFA45046.1 or EFA44901.1 or EFA45492.1 or EFA45493.1

30. ATP:thymidine 5'-phosphotransferase, EC 2.7.1.21
   ATP + Thymidine -> ADP + H+ + dTMP  (cytosol)
   Genes: EFA43491.1

31. ATP:dTMP phosphotransferase, EC 2.7.4.12, 2.7.4.13, 2.7.4.9
   ATP + H+ + dTMP -> ADP + dTDP  (cytosol)

32. deoxyuridine:orthophosphate 2-deoxy-D-ribosyltransferase, EC 2.4.2.1, 2.4.2.23, 2.4.2.3
   Phosphate + Deoxyuridine <-> Uracil + deoxyribose-1-phosphate  (cytosol)
   Genes: EFA45416.1 or EFA44707.1

33. UMP:diphosphate phospho-alpha-D-ribosyltransferase, EC 2.4.2.9
   Uracil + PRPP -> PPi + H+ + UMP  (cytosol)
   Genes: EFA45192.1

34. CTP diphosphohydrolase (diphosphate-forming), EC 3.6.1.-, 3.6.1.65, 3.6.1.8
   H2O + CTP -> PPi + CMP + 2 H+  (cytosol)
   Genes: EFA43531.1

35. Cytosine aminohydrolase, EC 3.5.4.1
   Cytosine + H2O + H+ -> Uracil + NH3  (cytosol)
   Genes: EFA44533.1

36. (S)-Dihydroorotate amidohydrolase, EC 3.5.2.3
   S-Dihydroorotate + H2O <-> N-Carbamoyl-L-aspartate + H+  (cytosol)
   Genes: EFA43950.1

37. 2',3'-Cyclic CMP 3'-nucleotidohydrolase, EC 3.1.4.16
   2',3'-Cyclic CMP + H2O -> 3'-CMP + H+  (cytosol)
   Genes: EFA44901.1

38. Cytidine-5'-monophosphate phosphohydrolase, EC 3.1.3.5, 3.1.3.91
   H2O + CMP -> Phosphate + Cytidine  (cytosol)
   Genes: EFA44038.1 or EFA44901.1 or EFA45492.1 or EFA45493.1 or EFA45046.1

39. GTP:cytidine 5'-phosphotransferase, EC 2.7.1.-, 2.7.1.48
   GTP + Cytidine -> GDP + CMP + H+  (cytosol)
   Genes: EFA43833.1

40. ATP:cytidine 5'-phosphotransferase, EC 2.7.1.-, 2.7.1.213, 2.7.1.48
   ATP + Cytidine -> ADP + CMP + H+  (cytosol)
   Genes: EFA43833.1

41. UTP:cytidine 5'-phosphotransferase, EC 2.7.1.48
   UTP + Cytidine -> UDP + CMP + H+  (cytosol)
   Genes: EFA43833.1

42. Cytidine aminohydrolase, EC 3.5.4.5
   H2O + H+ + Cytidine -> NH3 + Uridine  (cytosol)
   Genes: EFA43568.1

43. 2',3'-Cyclic UMP 3'-nucleotidohydrolase, EC 3.1.4.16
   2',3'-Cyclic UMP + H2O -> 3'-UMP + H+  (cytosol)
   Genes: EFA44901.1

44. 5-Methylcytosine aminohydrolase, EC 3.5.4.1
   5-Methylcytosine + H2O + H+ -> Thymine + NH3  (cytosol)
   Genes: EFA44533.1

45. hydrogen-carbonate:L-glutamine amido-ligase (ADP-forming, carbamate-phosphorylating), EC 6.3.5.5
   H2O + 2 ATP + L-Glutamine + H2CO3 -> 2 ADP + Phosphate + L-Glutamate + 2 H+ + Carbamoylphosphate  (cytosol)
   Genes: EFA44797.1 and EFA44796.1

46. Carbamoyl-phosphate:L-aspartate carbamoyltransferase, EC 2.1.3.2
   L-Aspartate + Carbamoylphosphate -> Phosphate + H+ + N-Carbamoyl-L-aspartate  (cytosol)
   Genes: EFA43466.1 or EFA43571.1

47. (S)-dihydroorotate:NAD+ oxidoreductase, EC 1.3.1.14, 1.3.3.2
   NAD + S-Dihydroorotate <-> NADH + H+ + Orotate  (cytosol)
   Genes: EFA43776.1 or EFA43777.1

48. Orotidine-5'-phosphate:diphosphate phospho-alpha-D-ribosyl-transferase, EC 2.4.2.10
   Orotate + PRPP -> PPi + H+ + Orotidylic acid  (cytosol)
   Genes: EFA45114.1

49. orotidine-5'-phosphate carboxy-lyase (UMP-forming), EC 4.1.1.23
   Orotidylic acid + H+ -> UMP + CO2  (cytosol)
   Genes: EFA43483.1

50. ATP:UDP phosphotransferase, EC 2.7.4.6
   ATP + UDP -> ADP + UTP  (cytosol)

51. Uridine triphosphate pyrophosphohydrolase, EC 3.6.1.19, 3.6.1.8
   H2O + UTP -> PPi + 2 H+ + UMP  (cytosol)
   Genes: EFA43531.1

52. UTP:L-glutamine amido-ligase (ADP-forming), EC 6.3.4.2
   H2O + ATP + L-Glutamine + UTP -> ADP + Phosphate + L-Glutamate + CTP + 2 H+  (cytosol)
   Genes: EFA44271.1

53. UTP:ammonia ligase(ADP-forming), EC 6.3.4.2
   ATP + NH3 + UTP -> ADP + Phosphate + CTP + 2 H+  (cytosol)
   Genes: EFA44271.1

54. 2'-Deoxycytidine 5'-monophosphate phosphohydrolase, EC 3.1.3.-, 3.1.3.5
   H2O + dCMP -> Deoxycytidine + Phosphate  (cytosol)
   Genes: EFA44038.1 or EFA44901.1 or EFA45492.1 or EFA45493.1 or EFA45046.1

55. Deoxycytidine aminohydrolase, EC 3.5.4.14, 3.5.4.5
   H2O + H+ + Deoxycytidine -> NH3 + Deoxyuridine  (cytosol)
   Genes: EFA43568.1

56. ATP:deoxycitidine 5'-phosphotransferase, EC 2.7.1.145, 2.7.1.74
   ATP + Deoxycytidine -> ADP + H+ + dCMP  (cytosol)

57. dCMP aminohydrolase, EC 3.5.4.12
   H2O + H+ + dCMP -> dUMP + NH3  (cytosol)
   Genes: EFA43720.1

Subsystem: Pyrimidine metabolism